One subsystem of AGORA2 Pseudomonas stutzeri CCUG 29243, a genome-scale metabolic model of Pseudomonas stutzeri CCUG 29243, version 2.01: 20 reactions and 22 genes.
Reactions are grouped by the subsystem they have in other AGORA2 strains.

1. Methyltransferase, EC 2.1.1.-
   5 Methyltetrahydropteroyltri L glutamate + S-Adenosyl-L-homocysteine + H+ ⇌ S-Adenosyl-L-methionine + Tetrahydropteroyltri L glutamate  (cytoplasm)
   Genes: A458_RS36715
   MetaNetX MNXR29256

2. Adenosylhomocysteinase, EC 3.3.1.1
   S-Adenosyl-L-homocysteine + H2O ⇌ Adenosine + L-homocysteine  (cytoplasm)
   Genes: A458_RS23385
   MetaNetX MNXR578

3. O-Acetyl-L-homoserine acetate-lyase, EC 2.5.1.49
   O-Acetyl-L-homoserine + Reduced thioredoxin + thiosulfate(2-) ⇌ Acetate + H+ + L-homocysteine + Sulfite + Oxidized thioredoxin  (cytoplasm)
   Genes: A458_RS40345 or A458_RS33595
   MetaNetX MNXR93985

4. cysteine synthase (Thiosulfate), EC 2.5.1.47
   O-Acetyl-L-serine + Reduced thioredoxin + thiosulfate(2-) ⇌ Acetate + L-cysteine + H+ + Sulfite + Oxidized thioredoxin  (cytoplasm)
   Genes: A458_RS34935
   MetaNetX MNXR82091

5. L-methionine-S-oxide reductase, reversible, EC 1.8.4.13, 1.8.4.14
   L-Methionine Sulfoxide + Reduced thioredoxin ⇌ H2O + L-methionine + Oxidized thioredoxin  (cytoplasm)
   Genes: A458_RS23925
   MetaNetX MNXR83306

6. Methionine Adenosyltransferase, EC 2.5.1.6
   ATP + H2O + L-methionine → S-Adenosyl-L-methionine + phosphate + Diphosphate  (cytoplasm)
   Genes: A458_RS23430
   Rhea 21083; KEGG R00177; MetaNetX MNXR101407

7. Cystathionine Beta-Synthase, EC 4.2.1.22
   L-homocysteine + L-serine → L-cystathionine + H2O  (cytoplasm)
   Genes: 1196835.3.1802_7.peg or 1196835.3.2648_5.peg
   Rhea 10115; KEGG R01290; MetaNetX MNXR97019

8. Methionine Synthase, EC 2.1.1.13
   5-Methyltetrahydrofolate + L-homocysteine → H+ + L-methionine + 5,6,7,8-Tetrahydrofolate  (cytoplasm)
   Genes: 1196835.3.1940.peg
   Rhea 11175; KEGG R00946; MetaNetX MNXR101481

9. 5 methyltetrahydropteroyltriglutamate homocysteine S methyltransferase, EC 2.1.1.14
   5 Methyltetrahydropteroyltri L glutamate + L-homocysteine → L-methionine + Tetrahydropteroyltri L glutamate  (cytoplasm)
   Genes: 1196835.3.3004_18.peg
   MetaNetX MNXR7613

10. 2-Hydroxy-3-keto-5-methylthiopentenyl-1-phosphate isomerase, EC 5.3.2.5
   2-Hydroxy-3-keto-5-methylthiopentenyl-1-phosphate → 2,3-diketo-5-methylthio-1-phosphopentane  (cytoplasm)
   Genes: A458_RS34710
   MetaNetX MNXR20759

11. Acireductone Synthase (Homo Sapiens)
   2,3-diketo-5-methylthio-1-phosphopentane + H2O → 1,2-Dihydroxy-5-(Methylthio)Pent-1-En-3-One + H+ + phosphate  (cytoplasm)
   Genes: A458_RS34710
   MetaNetX MNXR71471

12. Acireductone Dixoygenase 1 (Homo Sapiens)
   1,2-Dihydroxy-5-(Methylthio)Pent-1-En-3-One + O2 → 2-keto-4-methylthiobutyrate + Formate + H+  (cytoplasm)
   Genes: A458_RS34715
   MetaNetX MNXR81721

13. 2-keto-4-methylthiobutyrate transamination, EC 2.6.1.5, 2.6.1.57
   2-keto-4-methylthiobutyrate + L-glutamate → 2-Oxoglutarate + L-methionine  (cytoplasm)
   Genes: A458_RS27280
   KEGG R07396; MetaNetX MNXR95923

14. homoserine O-trans-acetylase, EC 2.3.1.31
   Acetyl-CoA + L-homoserine ⇌ O-Acetyl-L-homoserine + CoA  (cytoplasm)
   Genes: 1196835.3.2182.peg or 1196835.3.288.peg
   MetaNetX MNXR3046

15. O-acetylhomoserine (thiol)-lyase, EC 2.5.1.49
   O-Acetyl-L-homoserine + Hydrogen sulfide → Acetate + H+ + L-homocysteine  (cytoplasm)
   Genes: 1196835.3.2388.peg or 1196835.3.3724.peg
   MetaNetX MNXR30666

16. RE3009C
   Phosphoadenosine phosphosulfate + Reduced thioredoxin → 2 H+ + adenosine 3,5-bismonophosphate(4-) + Sulfite + Oxidized thioredoxin  (cytoplasm)
   Genes: A458_RS32395 and A458_RS32395
   MetaNetX MNXR83571

17. Serine acetyltransferase (EC 2.3.1.30)
   Acetyl-CoA + L-serine → O-Acetyl-L-serine + CoA  (cytoplasm)
   Genes: 1196835.3.1100_1.peg or 1196835.3.1118_1.peg
   MetaNetX MNXR4808

18. cysteine synthase, EC 2.5.1.47
   O-Acetyl-L-serine + Hydrogen sulfide → Acetate + L-cysteine + H+  (cytoplasm)
   Genes: 1196835.3.1802_7.peg or 1196835.3.2648_5.peg
   MetaNetX MNXR30965

19. O-succinylhomoserine lyase (H2S), irreversible, EC 4.2.99.9
   Hydrogen sulfide + O-Succinyl-L-homoserine → H+ + L-homocysteine + Succinate  (cytoplasm)
   Genes: A458_RS33595 or A458_RS40345
   MetaNetX MNXR32404

20. L-Serine Ammonia-Lyase Ec:4.3.1.17
   L-serine → Ammonium + Pyruvate  (cytoplasm)
   Genes: A458_RS25405 and A458_RS25405
   MetaNetX MNXR84190

Subsystem: Methionine and cysteine metabolism